BiGGr 562_46743: Inorganic Ion Transport and Metabolism
Organism: Escherichia coli (genome 562.46743)
68 reactions and 68 genes.
The model file names no subsystems; reactions are grouped by the subsystem or pathway that their identifiers have in BiGG, VMH, KEGG or MetaCyc, so a group may be only a fragment of its pathway.

1. sulfate transport via ABC system (periplasm) (SULabcpp), EC 3.6.3.25
   ATP(4-) [cytosol] + water [cytosol] + sulfate [periplasm] => ADP(3-) [cytosol] + hydron [cytosol] + hydrogenphosphate [cytosol] + sulfate [cytosol]
   Genes: (CICGLJBL_01410 and CICGLJBL_01409 and CICGLJBL_01411 and CICGLJBL_01408) or (CICGLJBL_03872 and CICGLJBL_03871 and CICGLJBL_03873) or (CICGLJBL_01411 and CICGLJBL_01410 and CICGLJBL_01409 and CICGLJBL_05160)

2. nitrite transport in via proton symport, reversible (periplasm) (NO2t2rpp)
   hydron [periplasm] + nitrite [periplasm] <=> hydron [cytosol] + nitrite [cytosol]
   Genes: CICGLJBL_02973 or CICGLJBL_00465

3. chloride transport out via proton antiport (2:1) (periplasm) (CLt3_2pp)
   2 chloride [periplasm] + hydron [cytosol] => 2 chloride [cytosol] + hydron [periplasm]
   Genes: CICGLJBL_04521

4. potassium transport in via proton symport (periplasm) (Kt2pp)
   hydron [periplasm] + potassium(1+) [periplasm] => hydron [cytosol] + potassium(1+) [cytosol]
   Genes: (CICGLJBL_05235 and CICGLJBL_02538 and CICGLJBL_00530) or CICGLJBL_02948 or CICGLJBL_05337

5. selenate glutathione reductase (SELGTHR)
   4 glutathionate(1-) + 2 hydron + selenite(2-) => selenodiglutathione(2-) + glutathione disulfide(2-) + 3 water  (cytosol)
   Rhea 34903

6. selenate glutathione reductase II (SELGTHR2)
   selenodiglutathione(2-) + hydron + NADPH(4-) => glutathioselenol(1-) + glutathionate(1-) + NADP(3-)  (cytosol)
   Rhea 34927

7. selenate glutathione reductase III (SELGTHR3)
   glutathioselenol(1-) + NADPH(4-) => glutathionate(1-) + NADP(3-) + selanide  (cytosol)
   Rhea 34931

8. arsenate reductase (ASR), EC 1.20.4.1
   arsenate(3-) + 2 glutathionate(1-) => arsenite(3-) + glutathione disulfide(2-) + water  (cytosol)
   Genes: CICGLJBL_01345

9. magnesium (Mg+2) transport in/out via proton antiport (periplasm) (MG2t3_2pp)
   2 hydron [cytosol] + magnesium(2+) [periplasm] <=> 2 hydron [periplasm] + magnesium(2+) [cytosol]

10. aerobactin secretion (to periplasm) (ARBTNtpp)
   aerobactinate(3-) [cytosol] + hydron [periplasm] => aerobactinate(3-) [periplasm] + hydron [cytosol]

11. enterochelin transport (secretion periplasm) (FEENTERtex)
   enterobactin [periplasm] + hydron [periplasm] => enterobactin [extracellular space] + hydron [cytosol]
   Genes: CICGLJBL_00773

12. ferroxidase (FEROpp), EC 1.16.3.1
   4 iron(2+) + 4 hydron + dioxygen => 4 iron(3+) + 2 water  (periplasm)
   Genes: CICGLJBL_04553 or CICGLJBL_00496
   Rhea 11148

13. iron (III) transport via ABC system (periplasm to cytoplasm) (FE3abcpp), EC 3.6.3.30
   ATP(4-) [cytosol] + iron(3+) [periplasm] + water [cytosol] => ADP(3-) [cytosol] + iron(3+) [cytosol] + hydron [cytosol] + hydrogenphosphate [cytosol]

14. cadmium (Cd+2) transport out via proton antiport (periplasm) (CD2t3pp)
   cadmium(2+) [cytosol] + hydron [periplasm] => cadmium(2+) [periplasm] + hydron [cytosol]
   Genes: CICGLJBL_05162 or CICGLJBL_03884

15. cadmium (+2) transport in via permease (no H+) (CD2tpp)
   cadmium(2+) [periplasm] => cadmium(2+) [cytosol]
   Genes: CICGLJBL_00769

16. Cadmium (Cd+2) ABC transporter (periplasm) (CD2abcpp), EC 3.6.3.3, 3.6.3.46
   ATP(4-) [cytosol] + cadmium(2+) [cytosol] + water [cytosol] => ADP(3-) [cytosol] + cadmium(2+) [periplasm] + hydron [cytosol] + hydrogenphosphate [cytosol]
   Genes: CICGLJBL_00365

17. iron (II) transport in via proton symport (periplasm) (FE2t2pp)
   iron(2+) [periplasm] + hydron [periplasm] => iron(2+) [cytosol] + hydron [cytosol]
   Genes: CICGLJBL_01440

18. iron (Fe+2) transport out via proton antiport (periplasm) (FE2t3pp)
   iron(2+) [cytosol] + hydron [periplasm] => iron(2+) [periplasm] + hydron [cytosol]
   Genes: CICGLJBL_05162

19. iron (II) transport via ABC system (periplasm) (FE2abcpp)
   ATP(4-) [cytosol] + iron(2+) [periplasm] + water [cytosol] => ADP(3-) [cytosol] + iron(2+) [cytosol] + hydron [cytosol] + hydrogenphosphate [cytosol]
   Genes: CICGLJBL_00431

20. iron (+2) transport in via permease (no H+) (FE2tpp)
   iron(2+) [periplasm] => iron(2+) [cytosol]
   Genes: CICGLJBL_00769

21. sodium proton antiporter (H:NA is 1.5) (periplasm) (NAt3_1p5pp)
   3 hydron [periplasm] + 2 sodium(1+) [cytosol] => 3 hydron [cytosol] + 2 sodium(1+) [periplasm]
   Genes: CICGLJBL_03020

22. calcium / sodium antiporter (1:1) (CAt6pp)
   calcium(2+) [cytosol] + sodium(1+) [periplasm] <=> calcium(2+) [periplasm] + sodium(1+) [cytosol]
   Genes: CICGLJBL_00617

23. sodium proton antiporter (H:NA is 2) (periplasm) (NAt3_2pp)
   2 hydron [periplasm] + sodium(1+) [cytosol] => 2 hydron [cytosol] + sodium(1+) [periplasm]
   Genes: CICGLJBL_04659

24. sodium transport out via proton antiport (cytoplasm to periplasm) (NAt3pp)
   hydron [periplasm] + sodium(1+) [cytosol] => hydron [cytosol] + sodium(1+) [periplasm]
   Genes: CICGLJBL_03744 or CICGLJBL_02981

25. zinc (Zn+2) transport out via proton antiport (periplasm) (ZN2t3pp)
   hydron [periplasm] + zinc(2+) [cytosol] => hydron [cytosol] + zinc(2+) [periplasm]
   Genes: CICGLJBL_05162 or CICGLJBL_03884

26. zinc (Zn+2) transport via ABC system (periplasm) (ZNabcpp), EC 3.6.3.5
   ATP(4-) [cytosol] + water [cytosol] + zinc(2+) [periplasm] => ADP(3-) [cytosol] + hydron [cytosol] + hydrogenphosphate [cytosol] + zinc(2+) [cytosol]
   Genes: CICGLJBL_02139 and CICGLJBL_02140 and CICGLJBL_02141

27. Zinc (Zn+2) ABC transporter, efflux (periplasm) (ZN2abcpp), EC 3.6.3.5
   ATP(4-) [cytosol] + water [cytosol] + zinc(2+) [cytosol] => ADP(3-) [cytosol] + hydron [cytosol] + hydrogenphosphate [cytosol] + zinc(2+) [periplasm]
   Genes: CICGLJBL_00365

28. zinc transport in via permease (no H+) (ZN2tpp)
   zinc(2+) [periplasm] => zinc(2+) [cytosol]
   Genes: CICGLJBL_00769

29. potassium transport out via proton antiport (periplasm) (Kt3pp)
   hydron [periplasm] + potassium(1+) [cytosol] => hydron [cytosol] + potassium(1+) [periplasm]
   Genes: CICGLJBL_00482 or CICGLJBL_04627 or CICGLJBL_02981 or CICGLJBL_03744

30. Potassium ABC transporter (periplasm) (Kabcpp), EC 3.6.3.10, 3.6.3.12
   ATP(4-) [cytosol] + water [cytosol] + potassium(1+) [periplasm] => ADP(3-) [cytosol] + hydron [cytosol] + potassium(1+) [cytosol] + hydrogenphosphate [cytosol]
   Genes: CICGLJBL_03944 and CICGLJBL_03945 and CICGLJBL_03946

31. mercury (Hg+2) transport out via proton antiport (periplasm) (HG2t3pp)
   hydron [periplasm] + mercury(2+) [cytosol] => hydron [cytosol] + mercury(2+) [periplasm]
   Genes: CICGLJBL_05162

32. sulfate transport in via proton symport (periplasm to cytoplasm) (SO4t2pp)
   hydron [periplasm] + sulfate [periplasm] => hydron [cytosol] + sulfate [cytosol]
   Genes: CICGLJBL_01419

33. Cuprous Oxidase (Cu+1) (CU1Opp), EC 1.16.3
   4 copper(1+) + 4 hydron + dioxygen => 4 copper(2+) + 2 water  (periplasm)
   Genes: CICGLJBL_04553
   Rhea 30083

34. copper transport in via permease (no H+) (CU2tpp)
   copper(2+) [periplasm] => copper(2+) [cytosol]
   Genes: CICGLJBL_00769

35. Copper (Cu+2) ABC transporter (periplasm) (CU2abcpp), EC 3.6.3, 3.6.3.4
   ATP(4-) [cytosol] + copper(2+) [cytosol] + water [cytosol] => ADP(3-) [cytosol] + copper(2+) [periplasm] + hydron [cytosol] + hydrogenphosphate [cytosol]
   Genes: CICGLJBL_00365

36. cobalt (Co+2) transport out via proton antiport (periplasm) (COBALT2t3pp)
   cobalt(2+) [cytosol] + hydron [periplasm] => cobalt(2+) [periplasm] + hydron [cytosol]
   Genes: CICGLJBL_03884 or CICGLJBL_05162

37. cobalt transport in via permease (no H+) (COBALT2tpp)
   cobalt(2+) [periplasm] => cobalt(2+) [cytosol]
   Genes: CICGLJBL_00769 or CICGLJBL_05267

38. Cobalt (Co+2) ABC transporter (periplasm) (COBALT2abcpp)
   ATP(4-) [cytosol] + cobalt(2+) [cytosol] + water [cytosol] => ADP(3-) [cytosol] + cobalt(2+) [periplasm] + hydron [cytosol] + hydrogenphosphate [cytosol]
   Genes: CICGLJBL_00365

39. calcium (Ca+2) transport out via proton antiport (periplasm) (CA2t3pp)
   calcium(2+) [cytosol] + hydron [periplasm] => calcium(2+) [periplasm] + hydron [cytosol]
   Genes: CICGLJBL_02981

40. nickle (Ni+2) transport out via proton antiport (periplasm) (NI2t3pp)
   hydron [periplasm] + nickel(2+) [cytosol] => hydron [cytosol] + nickel(2+) [periplasm]
   Genes: CICGLJBL_05162 or CICGLJBL_03884

41. nickel transport via ABC system (uptake, periplasm) (NI2uabcpp), EC 3.6.3.24
   ATP(4-) [cytosol] + water [cytosol] + nickel(2+) [periplasm] => ADP(3-) [cytosol] + hydron [cytosol] + nickel(2+) [cytosol] + hydrogenphosphate [cytosol]
   Genes: (CICGLJBL_00336 and CICGLJBL_00340 and CICGLJBL_00337 and CICGLJBL_00339 and CICGLJBL_00338) or CICGLJBL_04816

42. Nickle (Ni+2) ABC transporter (periplasm) (NI2abcpp), EC 3.6.3.24
   ATP(4-) [cytosol] + water [cytosol] + nickel(2+) [cytosol] => ADP(3-) [cytosol] + hydron [cytosol] + nickel(2+) [periplasm] + hydrogenphosphate [cytosol]
   Genes: CICGLJBL_00365

43. nickel (+2) transport in via permease (no H+) (NI2tpp)
   nickel(2+) [periplasm] => nickel(2+) [cytosol]
   Genes: CICGLJBL_05267

44. manganese (Mn+2) transport out via proton antiport (periplasm) (MN2t3pp)
   hydron [periplasm] + manganese(2+) [cytosol] => hydron [cytosol] + manganese(2+) [periplasm]
   Genes: CICGLJBL_05162 or CICGLJBL_03884

45. manganese transport in via permease (no H+) (MN2tpp)
   manganese(2+) [periplasm] => manganese(2+) [cytosol]
   Genes: CICGLJBL_00769

46. phosphate reversible transport via symport (periplasm) (PIt2rpp)
   hydron [periplasm] + hydrogenphosphate [periplasm] => hydron [cytosol] + hydrogenphosphate [cytosol]
   Genes: CICGLJBL_00317 or CICGLJBL_00821

47. nitrate transport in via nitrite antiport (periplasm) (NO3t7pp)
   nitrite [cytosol] + nitrate [periplasm] => nitrite [periplasm] + nitrate [cytosol]
   Genes: CICGLJBL_02973 or CICGLJBL_02799

48. Enterochelin Esterase (ENTERES), EC 3.1.1
   enterobactin + 3 water => 3 N-(2,3-dihydroxybenzoyl)-L-serinate + 3 hydron  (cytosol)
   Genes: CICGLJBL_04054
   Rhea 28018

49. Copper (Cu +1) ABC transporter (periplasm) (CU1abcpp), EC 3.6.3.54
   ATP(4-) [cytosol] + copper(1+) [cytosol] + water [cytosol] => ADP(3-) [cytosol] + copper(1+) [periplasm] + hydron [cytosol] + hydrogenphosphate [cytosol]
   Genes: CICGLJBL_04140

50. Mercury (Hg+2) ABC transporter (periplasm) (HG2abcpp)
   ATP(4-) [cytosol] + water [cytosol] + mercury(2+) [cytosol] => ADP(3-) [cytosol] + hydron [cytosol] + mercury(2+) [periplasm] + hydrogenphosphate [cytosol]
   Genes: CICGLJBL_00365

51. silver transport out via proton antiport (AGt3)
   silver(1+) [cytosol] + hydron [extracellular space] => silver(1+) [extracellular space] + hydron [cytosol]
   Genes: CICGLJBL_04068 and CICGLJBL_04066 and CICGLJBL_04067 and CICGLJBL_04065

52. ammonia reversible transport (periplasm) (NH4tpp)
   ammonium [periplasm] <=> ammonium [cytosol]
   Genes: CICGLJBL_04173

53. phosphate transport via ABC system (uptake, periplasm) (PIuabcpp), EC 3.6.3.27
   ATP(4-) [cytosol] + water [cytosol] + hydrogenphosphate [periplasm] => ADP(3-) [cytosol] + hydron [cytosol] + 2 hydrogenphosphate [cytosol]
   Genes: CICGLJBL_00022 and CICGLJBL_00020 and CICGLJBL_00019 and CICGLJBL_00021

54. tungstate transport via ABC system (periplasm) (TUNGSabcpp), EC 3.6.3.55
   ATP(4-) [cytosol] + water [cytosol] + tungstate [periplasm] => ADP(3-) [cytosol] + hydron [cytosol] + hydrogenphosphate [cytosol] + tungstate [cytosol]
   Genes: CICGLJBL_03872 and CICGLJBL_03871 and CICGLJBL_03873

55. molybdate transport via ABC system (periplasm) (MOBDabcpp), EC 3.6.3.29
   ATP(4-) [cytosol] + water [cytosol] + molybdate [periplasm] => ADP(3-) [cytosol] + hydron [cytosol] + molybdate [cytosol] + hydrogenphosphate [cytosol]
   Genes: (CICGLJBL_03872 and CICGLJBL_03871 and CICGLJBL_03873) or (CICGLJBL_01411 and CICGLJBL_01410 and CICGLJBL_01409 and CICGLJBL_05160) or (CICGLJBL_01408 and CICGLJBL_01411 and CICGLJBL_01410 and CICGLJBL_01409)

56. Magnesium (Mg+2) ABC transporter (ubtake, periplasm) (MG2uabcpp), EC 3.6.3.2
   ATP(4-) [cytosol] + water [cytosol] + magnesium(2+) [periplasm] => ADP(3-) [cytosol] + hydron [cytosol] + magnesium(2+) [cytosol] + hydrogenphosphate [cytosol]
   Genes: CICGLJBL_04816

57. magnesium (+2) transport in via diffusion (MG2tpp)
   magnesium(2+) [periplasm] => magnesium(2+) [cytosol]
   Genes: CICGLJBL_05267

58. selenatenate transport via ABC system (periplasm) (SELabcpp)
   ATP(4-) [cytosol] + water [cytosol] + selenate [periplasm] => ADP(3-) [cytosol] + hydron [cytosol] + hydrogenphosphate [cytosol] + selenate [cytosol]
   Genes: (CICGLJBL_01410 and CICGLJBL_01411 and CICGLJBL_01408 and CICGLJBL_01409) or (CICGLJBL_01410 and CICGLJBL_01411 and CICGLJBL_05160 and CICGLJBL_01409)

59. selenate reductase (SELR)
   menaquinol-8 + selenate => water + menaquinone-8 + selenite(2-)  (cytosol)
   Genes: CICGLJBL_02418 and CICGLJBL_02417 and CICGLJBL_02419 and CICGLJBL_02420
   Rhea 34939

60. chloride ion transport in via diffusion (periplasm) (CLtipp)
   chloride [periplasm] => chloride [cytosol]
   Genes: CICGLJBL_02415

61. phosphate export via facillated diffusion (periplasm) (PItpp)
   hydrogenphosphate [cytosol] => hydrogenphosphate [periplasm]
   Genes: CICGLJBL_05049

62. aminoalkylphosphonate N-acetyltransferase (AMPNTAT)
   acetyl-CoA(4-) + (aminomethyl)phosphonate(1-) => (acetamidomethyl)phosphonate(1-) + coenzyme A(4-)  (cytosol)
   Genes: CICGLJBL_04965
   Rhea 51428

63. selenite ABC transporter (periplasm) (SLNTabcpp)
   ATP(4-) [cytosol] + water [cytosol] + selenite(2-) [periplasm] => ADP(3-) [cytosol] + hydron [cytosol] + hydrogenphosphate [cytosol] + selenite(2-) [cytosol]
   Genes: (CICGLJBL_01410 and CICGLJBL_01411 and CICGLJBL_01408 and CICGLJBL_01409) or (CICGLJBL_01410 and CICGLJBL_01411 and CICGLJBL_05160 and CICGLJBL_01409)

64. o2 transport via diffusion (periplasm) (O2tpp)
   dioxygen [periplasm] <=> dioxygen [cytosol]
   Genes: none (spontaneous)

65. Hydrogen sulfide oxidation (H2SO)
   hydrogen sulfide + 2 dioxygen => 2 hydron + sulfate  (cytosol)

66. NO transport (diffusion) (NOtpp)
   nitric oxide [periplasm] <=> nitric oxide [cytosol]
   Genes: none (spontaneous)

67. nitrious oxide transport (diffusion) (N2Otpp)
   dinitrogen oxide [periplasm] <=> dinitrogen oxide [cytosol]
   Genes: none (spontaneous)

68. SO2 transport via diffusion (periplasm) (SO2tpp)
   sulfur dioxide [periplasm] <=> sulfur dioxide [cytosol]
   Genes: none (spontaneous)

Genes: CICGLJBL_01410, CICGLJBL_01409, CICGLJBL_01411, CICGLJBL_01408, CICGLJBL_03872, CICGLJBL_03871, CICGLJBL_03873, CICGLJBL_05160, CICGLJBL_05235, CICGLJBL_02538, CICGLJBL_00530, CICGLJBL_02948, CICGLJBL_05337, CICGLJBL_00431, CICGLJBL_04054, CICGLJBL_00773, CICGLJBL_04140, CICGLJBL_00365, CICGLJBL_04553, CICGLJBL_00496, CICGLJBL_04068, CICGLJBL_04066, CICGLJBL_04067, CICGLJBL_04065, CICGLJBL_05162, CICGLJBL_03884, CICGLJBL_02139, CICGLJBL_02140, CICGLJBL_02141, CICGLJBL_01440, CICGLJBL_03944, CICGLJBL_03945, CICGLJBL_03946, CICGLJBL_03020, CICGLJBL_04659, CICGLJBL_04173, CICGLJBL_02973, CICGLJBL_00465, CICGLJBL_02799, CICGLJBL_00022, CICGLJBL_00020, CICGLJBL_00019, CICGLJBL_00021, CICGLJBL_00336, CICGLJBL_00340, CICGLJBL_00337, CICGLJBL_00339, CICGLJBL_00338, CICGLJBL_04816, CICGLJBL_01345, CICGLJBL_00482, CICGLJBL_04627, CICGLJBL_02981, CICGLJBL_03744, CICGLJBL_01419, CICGLJBL_00769, CICGLJBL_05267, CICGLJBL_00617, CICGLJBL_04521, CICGLJBL_02418, CICGLJBL_02417, CICGLJBL_02419, CICGLJBL_02420, CICGLJBL_00317, CICGLJBL_00821, CICGLJBL_02415, CICGLJBL_05049, CICGLJBL_04965